blankName (SysBioChalmers/Yarrowia_Multifactor): Fatty acid metabolism
Organism: Yarrowia lipolytica CLIB122
44 reactions and 15 genes.

- hexanoyl-CoA [peroxisome] + H2O [peroxisome] + 2.3453 prot_Q6C1N6 [cytoplasm] => H+_p+1 [peroxisome] + hexanoate [peroxisome] + CoA [peroxisome]. peroxisomal acyl-CoA thioesterase (6:0), encoded by YALI0F14729g.
- H+_p+1 [peroxisome] + NADH [peroxisome] + 3-oxodecanoyl-CoA [peroxisome] + 1.47654 prot_F2Z6I5 [cytoplasm] => NAD [peroxisome] + (R)-3-hydroxydecanoyl-CoA [peroxisome]. 3-hydroxyacyl-CoA dehydrogenase (3-oxodecanoyl-CoA) (reversible), encoded by YALI0E15378g.
- NAD [peroxisome] + (R)-3-hydroxydecanoyl-CoA [peroxisome] + 2.18857 prot_F2Z6I5 [cytoplasm] => H+_p+1 [peroxisome] + NADH [peroxisome] + 3-oxodecanoyl-CoA [peroxisome]. 3-hydroxyacyl-CoA dehydrogenase (3-oxodecanoyl-CoA), encoded by YALI0E15378g.
- H+_p+1 [peroxisome] + NADH [peroxisome] + 3-oxolauroyl-CoA [peroxisome] + 1.54029 prot_F2Z6I5 [cytoplasm] => NAD [peroxisome] + (R)-3-hydroxylauroyl-CoA [peroxisome]. 3-hydroxyacyl-CoA dehydrogenase (3-oxododecanoyl-CoA) (reversible), encoded by YALI0E15378g.
- NAD [peroxisome] + (R)-3-hydroxylauroyl-CoA [peroxisome] + 2.24778 prot_F2Z6I5 [cytoplasm] => H+_p+1 [peroxisome] + NADH [peroxisome] + 3-oxolauroyl-CoA [peroxisome]. 3-hydroxyacyl-CoA dehydrogenase (3-oxododecanoyl-CoA), encoded by YALI0E15378g.
- H+_p+1 [peroxisome] + NADH [peroxisome] + 3-oxopalmitoyl-CoA [peroxisome] + 1.65666 prot_F2Z6I5 [cytoplasm] => NAD [peroxisome] + (R)-3-hydroxypalmitoyl-CoA [peroxisome]. 3-hydroxyacyl-CoA dehydrogenase (3-oxohexadecanoyl-CoA) (reversible), encoded by YALI0E15378g.
- NAD [peroxisome] + (R)-3-hydroxypalmitoyl-CoA [peroxisome] + 2.35384 prot_F2Z6I5 [cytoplasm] => H+_p+1 [peroxisome] + NADH [peroxisome] + 3-oxopalmitoyl-CoA [peroxisome]. 3-hydroxyacyl-CoA dehydrogenase (3-oxohexadecanoyl-CoA), encoded by YALI0E15378g.
- H+_p+1 [peroxisome] + NADH [peroxisome] + 3-oxooctadecanoyl-CoA [peroxisome] + 1.70985 prot_F2Z6I5 [cytoplasm] => NAD [peroxisome] + (R)-3-hydroxyoctadecanoyl-CoA [peroxisome]. 3-hydroxyacyl-CoA dehydrogenase (3-oxooctadecanoyl-CoA) (reversible), encoded by YALI0E15378g.
- NAD [peroxisome] + (R)-3-hydroxyoctadecanoyl-CoA [peroxisome] + 0.375386 prot_F2Z6I5 [cytoplasm] => H+_p+1 [peroxisome] + NADH [peroxisome] + 3-oxooctadecanoyl-CoA [peroxisome]. 3-hydroxyacyl-CoA dehydrogenase (3-oxooctadecanoyl-CoA), encoded by YALI0E15378g.
- 3-oxotetradecanoyl-CoA [peroxisome] + H+_p+1 [peroxisome] + NADH [peroxisome] + 1.60023 prot_F2Z6I5 [cytoplasm] => (R)-3-hydroxytetradecanoyl-CoA [peroxisome] + NAD [peroxisome]. 3-hydroxyacyl-CoA dehydrogenase (3-oxotetradecanoyl-CoA) (reversible), encoded by YALI0E15378g.
- (R)-3-hydroxytetradecanoyl-CoA [peroxisome] + NAD [peroxisome] + 0.375386 prot_F2Z6I5 [cytoplasm] => 3-oxotetradecanoyl-CoA [peroxisome] + H+_p+1 [peroxisome] + NADH [peroxisome]. 3-hydroxyacyl-CoA dehydrogenase (3-oxotetradecanoyl-CoA), encoded by YALI0E15378g.
- 3-oxotetradecanoyl-CoA [peroxisome] + CoA [peroxisome] + 1.86259 prot_Q05493 [cytoplasm] => acetyl-CoA [peroxisome] + lauroyl-CoA [peroxisome]. acetyl-CoA C-acyltransferase (lauroyl-CoA), encoded by YALI0E18568g.
- acetyl-CoA [peroxisome] + (R)-carnitine [peroxisome] + 0.19459 prot_Q6CF46 [cytoplasm] => CoA [peroxisome] + O-acetylcarnitine [peroxisome]. carnitine O-acetyltransferase, encoded by YALI0B10340g.
- CoA [peroxisome] + O-acetylcarnitine [peroxisome] + 1.15825 prot_Q6CF46 [cytoplasm] => acetyl-CoA [peroxisome] + (R)-carnitine [peroxisome]. carnitine O-acetyltransferase (reversible), encoded by YALI0B10340g.
- lauroyl-CoA [peroxisome] + H2O [peroxisome] + 3.14898 prot_Q6C1N6 [cytoplasm] => H+_p+1 [peroxisome] + CoA [peroxisome] + laurate [peroxisome]. peroxisomal acyl-CoA thioesterase, encoded by YALI0F14729g.
- CoA [peroxisome] + 3-oxopalmitoyl-CoA [peroxisome] + 1.86259 prot_Q05493 [cytoplasm] => acetyl-CoA [peroxisome] + myristoyl-CoA [peroxisome]. acetyl-CoA C-acyltransferase (myristoyl-CoA), encoded by YALI0E18568g.
- myristoyl-CoA [peroxisome] + H2O [peroxisome] + 3.42229 prot_Q6C1N6 [cytoplasm] => H+_p+1 [peroxisome] + CoA [peroxisome] + myristate [peroxisome]. peroxisomal acyl-CoA thioesterase, encoded by YALI0F14729g.
- CoA [peroxisome] + 3-oxolauroyl-CoA [peroxisome] + 1.86259 prot_Q05493 [cytoplasm] => acetyl-CoA [peroxisome] + decanoyl-CoA [peroxisome]. acetyl-CoA C-acyltransferase (decanoyl-CoA), encoded by YALI0E18568g.
- decanoyl-CoA [peroxisome] + H2O [peroxisome] + 2.88431 prot_Q6C1N6 [cytoplasm] => H+_p+1 [peroxisome] + CoA [peroxisome] + decanoate [peroxisome]. peroxisomal acyl-CoA thioesterase, encoded by YALI0F14729g.
- CoA [peroxisome] + 3-oxodecanoyl-CoA [peroxisome] + 1.86259 prot_Q05493 [cytoplasm] => acetyl-CoA [peroxisome] + octanoyl-CoA [peroxisome]. acetyl-CoA C-acyltransferase (octanoyl-CoA), encoded by YALI0E18568g.
- octanoyl-CoA [peroxisome] + H2O [peroxisome] + 2.61601 prot_Q6C1N6 [cytoplasm] => H+_p+1 [peroxisome] + CoA [peroxisome] + octanoate [peroxisome]. peroxisomal acyl-CoA thioesterase, encoded by YALI0F14729g.
- palmitoleoyl-CoA [peroxisome] + H2O [peroxisome] + 2.20784 prot_Q6C1N6 [cytoplasm] => H+_p+1 [peroxisome] + palmitoleate [peroxisome] + CoA [peroxisome]. peroxisomal acyl-CoA thioesterase (16:1), encoded by YALI0F14729g.
- oleoyl-CoA [peroxisome] + H2O [peroxisome] + 2.22484 prot_Q6C1N6 [cytoplasm] => H+_p+1 [peroxisome] + oleate [peroxisome] + CoA [peroxisome]. peroxisomal acyl-CoA thioesterase (18:1), encoded by YALI0F14729g.
- trans-dec-2-enoyl-CoA [peroxisome] + H2O [peroxisome] + 2.0067 prot_F2Z6I5 [cytoplasm] => (R)-3-hydroxydecanoyl-CoA [peroxisome]. 2-enoyl-CoA hydratase (3-hydroxydecanoyl-CoA), encoded by YALI0E15378g.
- trans-dodec-2-enoyl-CoA [peroxisome] + H2O [peroxisome] + 2.0716 prot_F2Z6I5 [cytoplasm] => (R)-3-hydroxylauroyl-CoA [peroxisome]. 2-enoyl-CoA hydratase (3-hydroxydodecanoyl-CoA), encoded by YALI0E15378g.
- trans-tetradec-2-enoyl-CoA [peroxisome] + H2O [peroxisome] + 2.13197 prot_F2Z6I5 [cytoplasm] => (R)-3-hydroxytetradecanoyl-CoA [peroxisome]. 2-enoyl-CoA hydratase (3-hydroxytetradecanoyl-CoA), encoded by YALI0E15378g.
- hexadec-2-enoyl-CoA [peroxisome] + H2O [peroxisome] + 2.18822 prot_F2Z6I5 [cytoplasm] => (R)-3-hydroxypalmitoyl-CoA [peroxisome]. 2-enoyl-CoA hydratase (3-hydroxyhexadecanoyl-CoA), encoded by YALI0E15378g.
- trans-octadec-2-enoyl-CoA [peroxisome] + H2O [peroxisome] + 2.24077 prot_F2Z6I5 [cytoplasm] => (R)-3-hydroxyoctadecanoyl-CoA [peroxisome]. 2-enoyl-CoA hydratase (3-hydroxyoctadecanoyl-CoA), encoded by YALI0E15378g.
- trans-hexacos-2-enoyl-CoA [peroxisome] + H2O [peroxisome] + 2.4202 prot_F2Z6I5 [cytoplasm] => (R)-3-hydroxyhexacosanoyl-CoA [peroxisome]. 2-enoyl-CoA hydratase (3-hydroxyhexacosanoyl-CoA), encoded by YALI0E15378g.
- 8 NAD [peroxisome] + 8 CoA [peroxisome] + 6 oxygen [peroxisome] + 8 H2O [peroxisome] + octadec-9-ynoyl-CoA [peroxisome] + 1.61031 prot_F2Z630 [cytoplasm] => 8 H+_p+1 [peroxisome] + 8 NADH [peroxisome] + 9 acetyl-CoA [peroxisome] + 6 hydrogen peroxide [peroxisome]. fatty acid oxidation (C18:2), encoded by YALI0C23859g.
- 8 NAD [peroxisome] + 8 CoA [peroxisome] + 6 oxygen [peroxisome] + 8 H2O [peroxisome] + octadec-9-ynoyl-CoA [peroxisome] + 0.60994 prot_O74936 [cytoplasm] => 8 H+_p+1 [peroxisome] + 8 NADH [peroxisome] + 9 acetyl-CoA [peroxisome] + 6 hydrogen peroxide [peroxisome]. fatty acid oxidation (C18:2), encoded by YALI0D24750g.
- 8 NAD [peroxisome] + 8 CoA [peroxisome] + 6 oxygen [peroxisome] + 8 H2O [peroxisome] + octadec-9-ynoyl-CoA [peroxisome] + 0.387204 prot_Q6C6T0 [cytoplasm] => 8 H+_p+1 [peroxisome] + 8 NADH [peroxisome] + 9 acetyl-CoA [peroxisome] + 6 hydrogen peroxide [peroxisome]. fatty acid oxidation (C18:2), encoded by YALI0E06567g.
- 8 NAD [peroxisome] + 8 CoA [peroxisome] + 6 oxygen [peroxisome] + 8 H2O [peroxisome] + octadec-9-ynoyl-CoA [peroxisome] + 3.7419 prot_F2Z627 [cytoplasm] => 8 H+_p+1 [peroxisome] + 8 NADH [peroxisome] + 9 acetyl-CoA [peroxisome] + 6 hydrogen peroxide [peroxisome]. fatty acid oxidation (C18:2), encoded by YALI0E27654g.
- 8 NAD [peroxisome] + 8 CoA [peroxisome] + 6 oxygen [peroxisome] + 8 H2O [peroxisome] + octadec-9-ynoyl-CoA [peroxisome] + 4.08993 prot_O74934 [cytoplasm] => 8 H+_p+1 [peroxisome] + 8 NADH [peroxisome] + 9 acetyl-CoA [peroxisome] + 6 hydrogen peroxide [peroxisome]. fatty acid oxidation (C18:2), encoded by YALI0E32835g.
- 8 NAD [peroxisome] + 8 CoA [peroxisome] + 6 oxygen [peroxisome] + 8 H2O [peroxisome] + octadec-9-ynoyl-CoA [peroxisome] + 1.39789 prot_F2Z6I5 [cytoplasm] + 1.13054 prot_O74935 [cytoplasm] + 0.61862 prot_Q05493 [cytoplasm] + 0.459378 prot_Q6C0S5 [cytoplasm] => 8 H+_p+1 [peroxisome] + 8 NADH [peroxisome] + 9 acetyl-CoA [peroxisome] + 6 hydrogen peroxide [peroxisome]. fatty acid oxidation (C18:2), encoded by YALI0F10857g and YALI0E18568g and YALI0E15378g and YALI0F22121g.
- palmitoyl-CoA [peroxisome] + H2O [peroxisome] + 3.81863 prot_Q6C1N6 [cytoplasm] => H+_p+1 [peroxisome] + CoA [peroxisome] + palmitate [peroxisome]. peroxisomal acyl-CoA thioesterase, encoded by YALI0F14729g.
- stearoyl-CoA [peroxisome] + H2O [peroxisome] + 4.23767 prot_Q6C1N6 [cytoplasm] => H+_p+1 [peroxisome] + CoA [peroxisome] + stearate [peroxisome]. peroxisomal acyl-CoA thioesterase, encoded by YALI0F14729g.
- linoleoyl-CoA [peroxisome] + H2O [peroxisome] + 21.5441 prot_Q6C5Q8 [cytoplasm] => H+_p+1 [peroxisome] + linoleate [peroxisome] + CoA [peroxisome]. peroxisomal acyl-CoA thioesterase (18:2), encoded by YALI0E16016g.
- butanoyl-CoA [peroxisome] + H2O [peroxisome] + 2.01999 prot_Q6C1N6 [cytoplasm] => H+_p+1 [peroxisome] + butyrate [peroxisome] + CoA [peroxisome]. peroxisomal acyl-CoA thioesterase (4:0), encoded by YALI0F14729g.
- butyrate [peroxisome] + CoA [peroxisome] + ATP [peroxisome] + 0.0716282 prot_F2Z5Z7 [cytoplasm] + 0.0706356 prot_Q6C8J2 [cytoplasm] => butanoyl-CoA [peroxisome] + AMP [peroxisome] + diphosphate [peroxisome]. fatty-acid--CoA ligase (butyrate), encoded by YALI0D19184g and YALI0B09361g.
- (R)-carnitine + acetyl-CoA + 0.239239 prot_Q6C0W4 => O-acetylcarnitine + CoA in the cytoplasm. carnitine O-acetyltransferase, encoded by YALI0F21197g.
- O-acetylcarnitine + CoA + 0.788906 prot_Q6C0W4 => (R)-carnitine + acetyl-CoA in the cytoplasm. carnitine O-acetyltransferase (reversible), encoded by YALI0F21197g.
- O-acetylcarnitine [mitochondrion] + CoA [mitochondrion] + 1.15825 prot_Q6CF46 [cytoplasm] => (R)-carnitine [mitochondrion] + acetyl-CoA [mitochondrion]. carnitine O-acetyltransferase, encoded by YALI0B10340g.
- (R)-carnitine [mitochondrion] + acetyl-CoA [mitochondrion] + 0.19459 prot_Q6CF46 [cytoplasm] => O-acetylcarnitine [mitochondrion] + CoA [mitochondrion]. carnitine O-acetyltransferase (reversible), encoded by YALI0B10340g.